output_orthofinder_from_ec042 (PaulineGHG/aucomana): Entner-Doudoroff pathway II (non-phosphorylative)
Organism: an organism or community that the file does not name
3 reactions and 4 genes.

reaction | equation | compartment | EC | gene rule | PMID
GKI-RXN: glycerate kinase 1 | D-glycerate + ATP → H+ + 2-phospho-D-glycerate + ADP | cytosol | - | SF3161 | -
2PGADEHYDRAT-RXN: enolase | 2-phospho-D-glycerate ⇌ H2O + phosphoenolpyruvate | cytosol | - | SF2794 | -
PEPDEPHOS-RXN: pyruvate kinase I | phosphoenolpyruvate + ADP + H+ → pyruvate + ATP | cytosol | - | (SF1864) or (SF1705) | -